Transport in an organism or community that the file does not name (part 2 of 2)
Subsystem of SRR9220802.asm1 (Gibbons-Lab/2021_microbiome_course_data), a genome-scale metabolic model of an organism or community that the file does not name. It holds 158 reactions and 125 genes.
The model file names no subsystems; reactions are grouped by the subsystem or pathway that their identifiers have in BiGG, VMH, KEGG or MetaCyc, so a group may be only a fragment of its pathway.

83. D-methionine transport via ABC system
   ATP [cytosol] + H2O [cytosol] + D-Methionine [extracellular space] => ADP [cytosol] + H+ [cytosol] + D-Methionine [cytosol] + Phosphate [cytosol]
   Genes: (k141_12_107 and k141_12_109 and k141_16_507) or (k141_12_107 and k141_16_506 and k141_16_507) or (k141_12_109 and k141_16_507 and k141_16_508) or (k141_10_7 and k141_16_301 and k141_16_302 and k141_16_417)
   Rhea 29767, 29768; MetaNetX MNXR101472

84. L-Methionine S-oxide transport via ABC system
   ATP [cytosol] + H2O [cytosol] + L-Methionine Sulfoxide [extracellular space] => ADP [cytosol] + H+ [cytosol] + L-Methionine Sulfoxide [cytosol] + Phosphate [cytosol]
   Genes: k141_12_107 and k141_16_506

85. L-Methionine R-oxide transport via ABC system
   ATP [cytosol] + H2O [cytosol] + L-methionine-R-sulfoxide [extracellular space] => ADP [cytosol] + H+ [cytosol] + L-methionine-R-sulfoxide [cytosol] + Phosphate [cytosol]
   Genes: k141_12_107 and k141_16_506

86. L methionine R oxide transport via ABC system
   ATP [cytosol] + H2O [cytosol] + L methionine R oxide [extracellular space] => ADP [cytosol] + H+ [cytosol] + L methionine R oxide [cytosol] + Phosphate [cytosol]
   Genes: (k141_12_107 and k141_12_109 and k141_16_507) or (k141_10_7 and k141_16_301 and k141_16_302 and k141_16_417)
   MetaNetX MNXR101487

87. L methionine S oxide transport via ABC system
   ATP [cytosol] + H2O [cytosol] + L Methionine S oxide [extracellular space] => ADP [cytosol] + H+ [cytosol] + L Methionine S oxide [cytosol] + Phosphate [cytosol]
   Genes: (k141_12_107 and k141_12_109 and k141_16_507) or (k141_10_7 and k141_16_301 and k141_16_302 and k141_16_417)
   MetaNetX MNXR101482

88. L-methionine transport via ABC system
   ATP [cytosol] + H2O [cytosol] + L-Methionine [extracellular space] => ADP [cytosol] + H+ [cytosol] + L-Methionine [cytosol] + Phosphate [cytosol]
   Genes: k141_10_6 or k141_16_186 or k141_16_301 or k141_16_418 or k141_16_419 or (k141_12_107 and k141_12_109) or (k141_12_109 and k141_16_508) or (k141_12_107 and k141_12_109 and k141_16_507) or (k141_12_107 and k141_16_506 and k141_16_507) or (k141_12_109 and k141_16_507 and k141_16_508) or (k141_10_7 and k141_16_301 and k141_16_302 and k141_16_417)
   Rhea 29779, 29780; MetaNetX MNXR101489

89. Mannitol transport via PEP:Pyr PTS
   D-Mannitol [extracellular space] + Phosphoenolpyruvate [cytosol] => D-Mannitol 1-phosphate [cytosol] + Pyruvate [cytosol]
   Genes: k141_10_309
   MetaNetX MNXR101677

90. Methanesulfonate transport via ABC system
   ATP [cytosol] + H2O [cytosol] + Methanesulfonate [extracellular space] => ADP [cytosol] + H+ [cytosol] + Methanesulfonate [cytosol] + Phosphate [cytosol]
   Genes: k141_10_57
   MetaNetX MNXR101741

91. Sodium proton antiporter (H:NA is 2)
   2 H+ [extracellular space] + Sodium [cytosol] => 2 H+ [cytosol] + Sodium [extracellular space]
   Genes: k141_26_97 or (k141_16_372 and k141_26_97)
   Rhea 29251, 29252; MetaNetX MNXR101915

92. L phenylalanine reversible transport via proton symport
   H+ [extracellular space] + L-Phenylalanine [extracellular space] => H+ [cytosol] + L-Phenylalanine [cytosol]
   Genes: k141_26_91 or (k141_10_181 and k141_26_99)
   Rhea 28923, 28924; MetaNetX MNXR102635

93. Phosphate transport via ABC system, EC 3.6.3.27
   ATP [cytosol] + H2O [cytosol] + Phosphate [extracellular space] => ADP [cytosol] + H+ [cytosol] + 2 Phosphate [cytosol]
   Genes: k141_10_197 or k141_10_198 or k141_10_199 or (k141_10_197 and k141_10_198) or (k141_10_197 and k141_10_199) or (k141_10_197 and k141_10_198 and k141_10_199) or (k141_10_197 and k141_10_198 and k141_10_200) or (k141_10_197 and k141_10_198 and k141_10_199 and k141_10_200)
   Rhea 24440, 24441; MetaNetX MNXR102870

94. Propanoyl phosphate transport (transport mechanism unknown - evidence from biolog data)
   Propanoyl phosphate [extracellular space] <=> Propanoyl phosphate [cytosol]

95. Diphosphate transport in via ABC system
   ATP [cytosol] + H2O [cytosol] + Diphosphate [extracellular space] => ADP [cytosol] + H+ [cytosol] + Phosphate [cytosol] + Diphosphate [cytosol]
   Genes: k141_10_197
   MetaNetX MNXR103111

96. Tripeptide Opp3 transport
   ATP [cytosol] + H2O [cytosol] + Proline-histidine-glutamine tripeptide [extracellular space] => ADP [cytosol] + H+ [cytosol] + Phosphate [cytosol] + Proline-histidine-glutamine tripeptide [cytosol]
   Genes: k141_16_527 and k141_21_38 and k141_21_39 and k141_21_40

97. L-proline transport via ABC system
   ATP [cytosol] + H2O [cytosol] + L-Proline [extracellular space] => ADP [cytosol] + H+ [cytosol] + Phosphate [cytosol] + L-Proline [cytosol]
   Genes: k141_10_6 or k141_16_186 or k141_16_301 or k141_16_418 or k141_16_419 or k141_21_142 or (k141_12_108 and k141_12_109) or (k141_12_109 and k141_12_68)
   Rhea 29815, 29816; MetaNetX MNXR103210

98. Putrescine transport via ABC system, EC 3.6.3.31
   ATP [cytosol] + H2O [cytosol] + Putrescine [extracellular space] => ADP [cytosol] + H+ [cytosol] + Phosphate [cytosol] + Putrescine [cytosol]
   Genes: k141_10_14 or k141_16_256 or k141_26_75 or (k141_10_14 and k141_26_50) or (k141_16_388 and k141_4_63) or (k141_10_44 and k141_25_26 and k141_4_64)
   Rhea 29995, 29996; MetaNetX MNXR103338

99. Agmatine/putrescine antiporter (periplasm)
   Agmatine [periplasm] + Putrescine [cytosol] <=> Agmatine [cytosol] + Putrescine [periplasm]
   Genes: k141_26_99
   MetaNetX MNXR95553

100. Riboflavin transport in via proton symport
   H+ [extracellular space] + Riboflavin C17H20N4O6 [extracellular space] => H+ [cytosol] + Riboflavin C17H20N4O6 [cytosol]
   Genes: k141_12_74
   MetaNetX MNXR104030

101. L-Rhamnose transport (transport mechanism unknown - evidence from biolog data)
   L-Rhamnose [extracellular space] <=> L-Rhamnose [cytosol]

102. L-rhamnose transport (ATP-dependent)
   ATP [cytosol] + H2O [cytosol] + L-Rhamnose [extracellular space] => ADP [cytosol] + H+ [cytosol] + Phosphate [cytosol] + L-Rhamnose [cytosol]
   Genes: k141_21_162 and k141_21_38 and k141_21_39 and k141_21_68
   MetaNetX MNXR104040

103. Tripeptide transport
   ATP [cytosol] + H2O [cytosol] + Serine-glutamine-glycine tripeptide [extracellular space] => ADP [cytosol] + H+ [cytosol] + Phosphate [cytosol] + Serine-glutamine-glycine tripeptide [cytosol]
   Genes: k141_16_527 and k141_21_38 and k141_21_39 and k141_21_40

104. L-serine transport via ABC system (periplasm)
   ATP [cytosol] + H2O [cytosol] + L-Serine [periplasm] => ADP [cytosol] + H+ [cytosol] + Phosphate [cytosol] + L-Serine [cytosol]
   Genes: k141_10_29 and k141_10_30 and k141_10_31 and k141_10_32
   MetaNetX MNXR104351

105. L serine reversible transport via proton symport
   H+ [extracellular space] + L-Serine [extracellular space] => H+ [cytosol] + L-Serine [cytosol]
   Genes: k141_26_91 or k141_26_99
   Rhea 28887, 28888; MetaNetX MNXR104352

106. SKMt2
   H+ [extracellular space] + Shikimate [extracellular space] => H+ [cytosol] + Shikimate [cytosol]
   Genes: k141_26_106
   Rhea 28971, 28972; MetaNetX MNXR104393

107. Siderophore Mediated Iron Acquisition: Staphyloferrin A transport via ABC
   ATP [cytosol] + H2O [cytosol] + Iron bound extracellular staphyloferrin B [extracellular space] => ADP [cytosol] + Fe2+ [cytosol] + H+ [cytosol] + Phosphate [cytosol] + Staphyloferrin B [cytosol]
   Genes: k141_16_314

108. STFRNBt
   Staphyloferrin B [cytosol] => Staphyloferrin B [extracellular space]

109. Siderophore Mediated Iron Acquisition: Staphyloferrin B transport via ABC
   ATP [cytosol] + H2O [cytosol] + Iron bound extracellular staphyloferrin A [extracellular space] => ADP [cytosol] + Fe2+ [cytosol] + H+ [cytosol] + Phosphate [cytosol] + Staphyloferrin A [cytosol]
   Genes: k141_16_314

110. Siderophore Mediated Iron Acquisition: Staphyloferrin A export
   ATP [cytosol] + H2O [cytosol] + Staphyloferrin A [cytosol] => ADP [cytosol] + H+ [cytosol] + Phosphate [cytosol] + Staphyloferrin A [extracellular space]
   Genes: k141_16_314

111. Spermidine transport via ABC system, EC 3.6.3.31
   ATP [cytosol] + H2O [cytosol] + Spermidine [extracellular space] => ADP [cytosol] + H+ [cytosol] + Phosphate [cytosol] + Spermidine [cytosol]
   Genes: k141_10_14 or k141_26_50 or (k141_16_388 and k141_4_63) or (k141_10_44 and k141_25_26 and k141_4_64)
   Rhea 29999, 30000; MetaNetX MNXR104494

112. Sucrose ABC transporter (periplasm)
   ATP [cytosol] + H2O [cytosol] + Sucrose [periplasm] => ADP [cytosol] + H+ [cytosol] + Phosphate [cytosol] + Sucrose [cytosol]
   Genes: k141_25_11 and k141_26_50 and k141_6_8
   MetaNetX MNXR104639

113. Sucrose transport via PEP:Pyr PTS
   Phosphoenolpyruvate [cytosol] + Sucrose [extracellular space] => Pyruvate [cytosol] + Sucrose 6-phosphate [cytosol]
   Genes: k141_10_114 or k141_10_309 or (k141_10_114 and k141_10_309)
   MetaNetX MNXR104643

114. Sulfate transport via ABC system, EC 3.6.3.25
   ATP [cytosol] + H2O [cytosol] + Sulfate [extracellular space] => ADP [cytosol] + H+ [cytosol] + Phosphate [cytosol] + Sulfate [cytosol]
   Genes: k141_16_186 or k141_21_102 or k141_21_210
   Rhea 10192, 10193; MetaNetX MNXR104655

115. Sulfur diffusion
   Sulfur [extracellular space] <=> Sulfur [cytosol]
   Genes: none (spontaneous)
   MetaNetX MNXR138845

116. Tartrate/succinate antiporter
   Succinate [cytosol] + L-tartrate [extracellular space] <=> Succinate [extracellular space] + L-tartrate [cytosol]
   Rhea 29259, 29260; MetaNetX MNXR104723

117. Taurine transport via ABC system, EC 3.6.3.36
   ATP [cytosol] + H2O [cytosol] + Taurine [extracellular space] => ADP [cytosol] + H+ [cytosol] + Phosphate [cytosol] + Taurine [cytosol]
   Genes: k141_10_57 or k141_12_61 or k141_16_146
   Rhea 14613, 14614; MetaNetX MNXR104732

118. Thiamine transport via ABC system
   ATP [cytosol] + H2O [cytosol] + Thiamin [extracellular space] => ADP [cytosol] + H+ [cytosol] + Phosphate [cytosol] + Thiamin [cytosol]
   Genes: k141_12_61 and k141_12_62
   MetaNetX MNXR138862

119. L threonine reversible transport via proton symport
   H+ [extracellular space] + L-Threonine [extracellular space] => H+ [cytosol] + L-Threonine [cytosol]
   Genes: k141_26_91
   Rhea 28883, 28884; MetaNetX MNXR104850

120. Trehalose  transport via ABC system
   ATP [cytosol] + H2O [cytosol] + Trehalose [extracellular space] => ADP [cytosol] + H+ [cytosol] + Phosphate [cytosol] + Trehalose [cytosol]
   Genes: k141_26_5 or (k141_25_11 and k141_26_51)
   MetaNetX MNXR104930

121. Trehalose transport via PEP:Pyr PTS, EC 2.7.1.69
   Phosphoenolpyruvate [cytosol] + Trehalose [extracellular space] => Pyruvate [cytosol] + Alpha,alpha'-Trehalose 6-phosphate [cytosol]
   Genes: k141_10_309 or (k141_10_114 and k141_10_309)
   MetaNetX MNXR104931

122. L tryptophan reversible transport via proton symport
   H+ [extracellular space] + L-Tryptophan [extracellular space] => H+ [cytosol] + L-Tryptophan [cytosol]
   Genes: k141_26_91 or k141_26_99
   Rhea 28879, 28880; MetaNetX MNXR104950

123. Thiosulfate transport via ABC system, EC 3.6.3.25
   ATP [cytosol] + H2O [cytosol] + Thiosulfate [extracellular space] => ADP [cytosol] + H+ [cytosol] + Phosphate [cytosol] + Thiosulfate [cytosol]
   Genes: k141_21_210
   Rhea 29871, 29872; MetaNetX MNXR104964

124. L tyrosine reversible transport via proton symport
   H+ [extracellular space] + L-Tyrosine [extracellular space] => H+ [cytosol] + L-Tyrosine [cytosol]
   Genes: k141_26_91 or k141_26_99
   Rhea 28875, 28876; MetaNetX MNXR105003

125. Urate permease
   H+ [extracellular space] + Urate [extracellular space] => H+ [cytosol] + Urate [cytosol]
   Genes: k141_16_214 or k141_16_279
   MetaNetX MNXR105146

126. Uracil transport in via proton symport
   H+ [extracellular space] + Uracil [extracellular space] => H+ [cytosol] + Uracil [cytosol]
   Genes: k141_10_108 or k141_16_214 or k141_16_365
   Rhea 29239, 29240; MetaNetX MNXR105148

127. L-valine transport via ABC system
   ATP [cytosol] + H2O [cytosol] + L-Valine [extracellular space] => ADP [cytosol] + H+ [cytosol] + Phosphate [cytosol] + L-Valine [cytosol]
   Genes: k141_10_6 or k141_16_186 or k141_16_301 or k141_16_418 or k141_16_419 or (k141_10_29 and k141_10_30 and k141_10_31 and k141_10_32)
   Rhea 29803, 29804; MetaNetX MNXR105187

128. L valine reversible transport via proton symport
   H+ [extracellular space] + L-Valine [extracellular space] => H+ [cytosol] + L-Valine [cytosol]
   Genes: k141_16_350 or k141_16_520 or (k141_16_349 and k141_16_350)
   MetaNetX MNXR105188

129. Xanthine transport in via proton symport
   H+ [extracellular space] + Xanthine [extracellular space] => H+ [cytosol] + Xanthine [cytosol]
   Genes: k141_16_279
   Rhea 29663, 29664; MetaNetX MNXR105227

130. Xylotriose ABC transport
   ATP [cytosol] + H2O [cytosol] + Xylotriose [extracellular space] => ADP [cytosol] + H+ [cytosol] + Phosphate [cytosol] + Xylotriose [cytosol]
   Genes: k141_16_274
   MetaNetX MNXR105250

131. Oligo-xylan ABC transport
   ATP [cytosol] + H2O [cytosol] + Xylan (4 backbone units, 1 glcur side chain) [extracellular space] => ADP [cytosol] + H+ [cytosol] + Phosphate [cytosol] + Xylan (4 backbone units, 1 glcur side chain) [cytosol]
   Genes: k141_16_274 or (k141_16_531 and k141_21_38 and k141_21_39 and k141_21_68)
   MetaNetX MNXR105251

132. Xylobiose ABC transport
   ATP [cytosol] + H2O [cytosol] + Xylobiose [extracellular space] => ADP [cytosol] + H+ [cytosol] + Phosphate [cytosol] + Xylobiose [cytosol]
   Genes: k141_16_274
   MetaNetX MNXR105252

133. D-xylose transport via ABC system
   ATP [cytosol] + H2O [cytosol] + D-Xylose [extracellular space] => ADP [cytosol] + H+ [cytosol] + Phosphate [cytosol] + D-Xylose [cytosol]
   Genes: k141_16_274 or k141_16_406 or (k141_16_531 and k141_21_38 and k141_21_39 and k141_21_68)
   Rhea 29899, 29900; MetaNetX MNXR105268

134. D-xylose transport in via proton symport
   H+ [extracellular space] + D-Xylose [extracellular space] => H+ [cytosol] + D-Xylose [cytosol]
   Genes: k141_26_6
   Rhea 28959, 28960; MetaNetX MNXR105271

135. Facilitated diffusion
   Folate [extracellular space] => Folate [cytosol]
   Genes: k141_12_74
   MetaNetX MNXR105408

136. Acetoin transport via ABC system
   R Acetoin [extracellular space] + ATP [cytosol] + H2O [cytosol] => R Acetoin [cytosol] + ADP [cytosol] + H+ [cytosol] + Phosphate [cytosol]
   Genes: k141_16_385 or (k141_12_22 and k141_16_497 and k141_16_499)
   MetaNetX MNXR95424

137. Acetoin efflux  via ABC system
   R Acetoin [cytosol] + ATP [cytosol] + H2O [cytosol] => R Acetoin [extracellular space] + ADP [cytosol] + H+ [cytosol] + Phosphate [cytosol]
   Genes: k141_12_22 and k141_16_497 and k141_16_499
   MetaNetX MNXR95425

138. Cadminum transport out via antiport
   Cadmium [cytosol] + H+ [extracellular space] + Potassium [extracellular space] => Cadmium [extracellular space] + H+ [cytosol] + Potassium [cytosol]
   Genes: k141_21_94
   MetaNetX MNXR96498

139. Potassium transport via uniport (facilitated diffusion)
   Potassium [extracellular space] <=> Potassium [cytosol]
   Genes: k141_12_28
   Rhea 29463, 29464; MetaNetX MNXR100950

140. Ammonium transport out via K+ antiport
   Potassium [cytosol] + Ammonium [extracellular space] => Potassium [extracellular space] + Ammonium [cytosol]
   Genes: k141_26_62
   MetaNetX MNXR101952

141. Zinc transport out via antiport
   H+ [extracellular space] + Potassium [extracellular space] + Zinc [cytosol] => H+ [cytosol] + Potassium [cytosol] + Zinc [extracellular space]
   Genes: k141_21_94
   MetaNetX MNXR105279

142. Zinc transport via ABC system, EC 3.6.3.5
   ATP [cytosol] + H2O [cytosol] + Zinc [extracellular space] => ADP [cytosol] + H+ [cytosol] + Phosphate [cytosol] + Zinc [cytosol]
   Genes: k141_14_18 or k141_16_209 or k141_16_314 or k141_26_124 or (k141_16_314 and k141_16_315) or (k141_16_528 and k141_16_530 and k141_16_531)
   Rhea 29795, 29796; MetaNetX MNXR105281

143. Cobalt (Co+2) transport via diffusion (extracellular to cytoplasm)
   Co2+ [cytosol] <=> Co2+ [extracellular space]
   Genes: k141_16_167
   Rhea 28578, 28579; MetaNetX MNXR96821

144. Cobalt transport via ABC system
   ATP [cytosol] + Co2+ [extracellular space] + H2O [cytosol] => ADP [cytosol] + Co2+ [cytosol] + H+ [cytosol] + Phosphate [cytosol]
   Genes: k141_12_74 or k141_16_388 or (k141_12_74 and k141_16_388) or (k141_16_528 and k141_16_530 and k141_16_531)
   Rhea 32779, 32780; MetaNetX MNXR96862

145. Copper transport via ABC system, EC 3.6.3.4
   ATP [cytosol] + Copper [extracellular space] + H2O [cytosol] => ADP [cytosol] + Copper [cytosol] + H+ [cytosol] + Phosphate [cytosol]
   Genes: k141_4_7
   Rhea 10376, 10377; MetaNetX MNXR96952

146. Copper export via ATPase, EC 3.6.3.4
   ATP [cytosol] + Copper [cytosol] + H2O [cytosol] => ADP [cytosol] + Copper [extracellular space] + H+ [cytosol] + Phosphate [cytosol]
   Genes: k141_4_7
   Rhea 10376, 10377; MetaNetX MNXR96950

147. Magnesium transport via ABC system, EC 3.6.3.2
   ATP [cytosol] + H2O [cytosol] + Magnesium [extracellular space] => ADP [cytosol] + H+ [cytosol] + Magnesium [cytosol] + Phosphate [cytosol]
   Genes: k141_16_167 or k141_21_32
   Rhea 10260, 10261; MetaNetX MNXR101505

148. Magnesium transport in/out via permease (no H+)
   Magnesium [cytosol] <=> Magnesium [extracellular space]
   Genes: k141_16_167
   Rhea 29827, 29828; MetaNetX MNXR101507

149. Manganese transport via ABC system, EC 3.6.3.35
   ATP [cytosol] + H2O [cytosol] + Manganese [extracellular space] => ADP [cytosol] + H+ [cytosol] + Manganese [cytosol] + Phosphate [cytosol]
   Genes: k141_14_18 or k141_16_138 or k141_16_315 or (k141_16_313 and k141_16_314)
   Rhea 17365, 17366; MetaNetX MNXR101680

150. T0034b, EC 3.6.3.35
   ATP [cytosol] + H2O [cytosol] + Manganese [cytosol] => ADP [cytosol] + H+ [cytosol] + Manganese [extracellular space] + Phosphate [cytosol]
   Genes: k141_16_315

151. Manganese transport in via proton symport
   H+ [extracellular space] + Manganese [extracellular space] => H+ [cytosol] + Manganese [cytosol]
   Genes: k141_4_109
   Rhea 29007, 29008; MetaNetX MNXR101681

152. Mn2t
   2 H+ [extracellular space] + Manganese [cytosol] => 2 H+ [cytosol] + Manganese [extracellular space]
   Genes: k141_4_109

153. Molybdate transport via ABC system, EC 3.6.3.29
   ATP [cytosol] + H2O [cytosol] + Molybdate [extracellular space] => ADP [cytosol] + H+ [cytosol] + Molybdate [cytosol] + Phosphate [cytosol]
   Genes: k141_0_82 or (k141_10_241 and k141_10_44)
   Rhea 22020, 22021; MetaNetX MNXR101689

154. T06232b, EC 3.6.3.29
   ATP [cytosol] + H2O [cytosol] + Molybdate [cytosol] => ADP [cytosol] + H+ [cytosol] + Molybdate [extracellular space] + Phosphate [cytosol]
   Genes: k141_10_241 and k141_10_44

155. Nickel transport via ABC system, EC 3.6.3.24
   ATP [cytosol] + H2O [cytosol] + Nickel [extracellular space] => ADP [cytosol] + H+ [cytosol] + Nickel [cytosol] + Phosphate [cytosol]
   Genes: k141_16_507 or k141_21_70 or (k141_16_528 and k141_16_530 and k141_16_531) or (k141_16_531 and k141_21_39 and k141_21_40)
   Rhea 15557, 15558; MetaNetX MNXR101959

156. Nickel transport in/out via permease(noH+)
   Nickel [cytosol] <=> Nickel [extracellular space]
   Rhea 29831, 29832; MetaNetX MNXR101958

157. D-ribose transport via ABC system, EC 3.6.3.17
   ATP [cytosol] + H2O [cytosol] + D-Ribose [extracellular space] => ADP [cytosol] + H+ [cytosol] + Phosphate [cytosol] + D-Ribose [cytosol]
   Genes: (k141_0_59 and k141_26_5) or (k141_16_404 and k141_16_406) or (k141_16_405 and k141_16_406) or (k141_25_11 and k141_26_51) or (k141_16_404 and k141_16_406 and k141_16_407) or (k141_16_405 and k141_16_406 and k141_16_407) or (k141_0_41 and k141_0_59 and k141_25_11 and k141_26_5)
   Rhea 29903, 29904; MetaNetX MNXR104034

158. D ribose transport out via ABC system
   ATP [cytosol] + H2O [cytosol] + D-Ribose [cytosol] => ADP [cytosol] + H+ [cytosol] + Phosphate [cytosol] + D-Ribose [extracellular space]
   Genes: k141_16_404 and k141_16_406 and k141_16_407
   Rhea 29903, 29904; MetaNetX MNXR104035